One subsystem of Pseudomonas_SEED_model (YongNie-PKU/GSMM-models), a genome-scale metabolic model of an organism or community that the file does not name: 5 reactions and 11 genes.
The model file names no subsystems; reactions are grouped by the subsystem or pathway that their identifiers have in BiGG, VMH, KEGG or MetaCyc, so a group may be only a fragment of its pathway.

1. Palmitoyl-CoA:retinol O-acyltransferase, EC 2.3.1.76
   Palmitoyl-CoA + Retinol <-> CoA + Retinol palmitate  (cytosol_0)
   Genes: ENSB:6sUX-RRBOeXzLzy

2. beta-Carotene:oxygen 15,15'-oxidoreductase (bond-cleaving), EC 1.13.11.63, 1.14.99.36
   O2 + beta-Carotene <-> 2 Retinal  (cytosol_0)
   Genes: ENSB:7g_3yDxEBFMAjSt

3. Retinol:NAD+ oxidoreductase, EC 1.1.1.1, 1.1.1.105
   NAD + Retinol <-> NADH + H+ + Retinal  (cytosol_0)
   Genes: ENSB:snwDeJ5Du21QEON or ENSB:B1m-EoOdoK1b9IR or ENSB:vN6vbVxco1ChIK8 or ENSB:pKi5B6yEpBHtYEU or ENSB:yJkC6fBvkFDp3j1 or ENSB:jxehHzwins37Xn2 or ENSB:oEhU5TJr2qUQuE9 or ENSB:ItLS4TGeJ140uOJ or ENSB:gsrTBd0j5bq_4HH

4. Acyl-CoA:retinol O-acyltransferase, EC 2.3.1.76
   Retinol + Acyl-CoA <-> CoA + H+ + Retinyl ester  (cytosol_0)
   Genes: ENSB:6sUX-RRBOeXzLzy

5. Palmitoyl-CoA:retinol O-acyltransferase, EC 2.3.1.76
   Palmitoyl-CoA + 11-cis-Retinol <-> CoA + 11-cis-Retinyl palmitate  (cytosol_0)
   Genes: ENSB:6sUX-RRBOeXzLzy

Subsystem: Retinol metabolism